A KEGG organism pathway
Organism: Rickettsia prowazekii Katsinyian (Prokaryotes > Bacteria > Alphaproteobacteria > Rickettsia)
The steps and any description are KEGG's general ones. This genome's genes are matched to them by orthology.

[Interactions and regulation (reference wiring, genes placed by orthology)]
beta-Lactam antibiotics inhibits M9Y_03915 [mrcA], M9Y_02715 [mrdA], M9Y_02725 [ftsI] and M9Y_01100 [tolC].
beta-Lactam antibiotics indirectly activates M9Y_02310 [ampG].

[Genes]
M9Y_02310: muropeptide permease AmpG [K08218]
M9Y_01100: outer membrane protein tolC precursor [K12340]
M9Y_03915: penicillin-binding protein 1A (mrcA) [K05366; EC 2.4.99.28, 3.4.16.4]
M9Y_02715: penicillin-binding protein [K05515; EC 3.4.16.4]
M9Y_02725: penicillin-binding protein [K03587; EC 3.4.16.4]

Name of this pathway: beta-Lactam resistance - Rickettsia prowazekii Katsinyian
KEGG pathway rps01501
Class: Human Diseases > Drug resistance: antimicrobial
